Pathway: Metabolic pathways - Citrobacter sp. Y3 (part 8 of 8)
KEGG pathway ciy01100
Organism: Citrobacter sp. Y3 (Prokaryotes > Bacteria > Enterobacteria > Citrobacter)
Genes are placed on KEGG's reference pathway by orthology. The organism may not use every step.
Only part of this genome's gene assignments is listed here.

Further reactions
  Cob(I)alamin <=> Cobamide coenzyme. ATP + Cob(I)alamin <=> Triphosphate + Cobamide coenzyme (R01492, EC 2.5.1.154, 2.5.1.17). Catalysed by ethanolamine utilization cobalamin adenosyltransferase: eutT (HAP28_18450); cob(I)alamin adenosyltransferase: cobO.
  Deoxycytidine <=> dCMP. dCMP + H2O <=> Deoxycytidine + Orthophosphate (R01664, EC 3.1.3.5, 3.1.3.89, 3.1.3.-). Catalysed by 5'-nucleotidase: nagD; 5'/3'-nucleotidase: surE; 5'-deoxynucleotidase: yfbR; pyrimidine 5'-nucleotidase: yjjG.
  Butanoic acid <=> Butanoyl-CoA. Butanoyl-CoA + Acetate <=> Butanoic acid + Acetyl-CoA (R01179, EC 2.8.3.8). Catalysed by acetate CoA/acetoacetate CoA-transferase alpha subunit: atoD.
  Pyridoxal <=> Pyridoxamine. Pyridoxamine + H2O + Oxygen <=> Pyridoxal + Ammonia + Hydrogen peroxide (R01710, EC 1.4.3.5). Catalysed by pyridoxamine 5'-phosphate oxidase: pdxH.
  Pyridoxal <=> Pyridoxine. Pyridoxine + Oxygen <=> Pyridoxal + Hydrogen peroxide (R01711, EC 1.4.3.5). Catalysed by pyridoxamine 5'-phosphate oxidase: pdxH.
  (R)-S-Lactoylglutathione <=> (R)-Lactate. (R)-S-Lactoylglutathione + H2O <=> Glutathione + (R)-Lactate (R01736, EC 3.1.2.6). Catalysed by hydroxyacylglutathione hydrolase: HAP28_09300.
  2-Keto-D-gluconic acid <=> D-Gluconic acid. D-Gluconic acid + NADP+ <=> 2-Keto-D-gluconic acid + NADPH + H+ (R01739, EC 1.1.1.215). Catalysed by glyoxylate/hydroxypyruvate/2-ketogluconate reductase: ghrB.
  O-Acetyl-L-homoserine <=> L-Homoserine. Acetyl-CoA + L-Homoserine <=> CoA + O-Acetyl-L-homoserine (R01776, EC 2.3.1.31). Catalysed by homoserine O-succinyltransferase/O-acetyltransferase: metA.
  Quinate <=> 3-Dehydroquinate. Quinate + NAD+ <=> 3-Dehydroquinate + NADH + H+ (R01872, EC 1.1.1.282). Catalysed by quinate/shikimate dehydrogenase: ydiB.
  Glutathionylspermidine <=> Spermidine + Glutathione. ATP + Glutathione + Spermidine <=> ADP + Orthophosphate + Glutathionylspermidine (R01917, EC 6.3.1.8). Catalysed by glutathionylspermidine amidase/synthetase: gss (HAP28_04080).
  Glutathionylspermidine <=> Spermidine + Glutathione. Glutathionylspermidine + H2O <=> Glutathione + Spermidine (R01918, EC 3.5.1.78). Catalysed by glutathionylspermidine amidase/synthetase: gss.
  O-Acetyl-L-homoserine <=> L-Homocysteine. O-Acetyl-L-homoserine + Thiosulfate + Thioredoxin + H+ <=> L-Homocysteine + Sulfite + Thioredoxin disulfide + Acetate (R02026). Catalysed by cystathionine gamma-synthase: metB.
  Mannitol <=> D-Mannitol 1-phosphate. D-Mannitol 1-phosphate + H2O <=> Mannitol + Orthophosphate (R02167, EC 3.1.3.22). Catalysed by mannitol-1-/sugar-/sorbitol-6-phosphatase: HAP28_17295; mannitol-1-/sugar-/sorbitol-6-/2-deoxyglucose-6-phosphatase: hxpB (HAP28_10925).
  D-Mannitol 1-phosphate <=> D-Fructose 6-phosphate. D-Mannitol 1-phosphate + NAD+ <=> D-Fructose 6-phosphate + NADH + H+ (R00758, EC 1.1.1.17). Catalysed by mannitol-1-phosphate 5-dehydrogenase: mtlD (HAP28_00850).
  (S)-Lactaldehyde <=> (S)-Lactate. (S)-Lactaldehyde + NAD+ + H2O <=> (S)-Lactate + NADH + H+ (R01446, EC 1.2.1.22). Catalysed by lactaldehyde dehydrogenase / glycolaldehyde dehydrogenase: aldA.
  Arachidonate <=> Phosphatidylcholine. Phosphatidylcholine + H2O <=> 1-Acyl-sn-glycero-3-phosphocholine + Arachidonate (R01317, EC 3.1.1.4). Catalysed by phospholipase A1/A2: pldA.
  Nicotinamide-beta-riboside <=> Nicotinamide. Nicotinamide-beta-riboside + Orthophosphate <=> Nicotinamide + alpha-D-Ribose 1-phosphate (R02294, EC 2.4.2.1). Catalysed by purine-nucleoside phosphorylase: xapA; purine-nucleoside phosphorylase: deoD.
  Nicotinamide-beta-riboside <=> Nicotinamide D-ribonucleotide. Nicotinamide D-ribonucleotide + H2O <=> Nicotinamide-beta-riboside + Orthophosphate (R02323, EC 3.1.3.5). Catalysed by 5'-nucleotidase: nagD; 5'/3'-nucleotidase: surE.
  Nicotinamide D-ribonucleotide <=> NAD+. NAD+ + H2O <=> AMP + Nicotinamide D-ribonucleotide (R00103, EC 3.6.1.22, 3.6.1.9). Catalysed by NAD+ diphosphatase: nudC; nucleoside triphosphate diphosphatase: mazG.
  Nicotinamide D-ribonucleotide <=> NAD+. ATP + Nicotinamide D-ribonucleotide <=> Diphosphate + NAD+ (R00137, EC 2.7.7.1, 2.7.7.18). Catalysed by nicotinate-nucleotide adenylyltransferase: nadD; HTH-type transcriptional regulator, transcriptional repressor of NAD biosynthesis genes: nadR.
  Nicotinamide D-ribonucleotide <=> Nicotinate D-ribonucleotide. Nicotinamide D-ribonucleotide + H2O <=> Nicotinate D-ribonucleotide + Ammonia (R02322, EC 3.5.1.42). Catalysed by nicotinamide-nucleotide amidase: pncC (HAP28_19915).
  Nicotinamide-beta-riboside <=> Nicotinamide D-ribonucleotide. ATP + Nicotinamide-beta-riboside <=> ADP + Nicotinamide D-ribonucleotide (R02324, EC 2.7.1.22). Catalysed by HTH-type transcriptional regulator, transcriptional repressor of NAD biosynthesis genes: nadR.
  Propane-1,2-diol <=> Propanal. Propane-1,2-diol <=> Propanal + H2O (R02376, EC 4.2.1.28). Catalysed by propanediol dehydratase large subunit: pduC (HAP28_15935); propanediol dehydratase medium subunit: pduD (HAP28_15940); propanediol dehydratase small subunit: pduE (HAP28_15945).
  L-Rhamnose <=> L-Rhamnulose (R02437, EC 5.3.1.14). Catalysed by L-rhamnose isomerase: rhaA (HAP28_24265).
  L-Rhamnulose <=> L-Rhamnulose 1-phosphate. ATP + L-Rhamnulose <=> ADP + L-Rhamnulose 1-phosphate (R03014, EC 2.7.1.5). Catalysed by rhamnulokinase: rhaB.
  L-Rhamnulose 1-phosphate <=> Glycerone phosphate. L-Rhamnulose 1-phosphate <=> Glycerone phosphate + (S)-Lactaldehyde (R02263, EC 4.1.2.19). Catalysed by rhamnulose-1-phosphate aldolase: rhaD.
  L-Rhamnonate <=> 2-Dehydro-3-deoxy-L-rhamnonate. L-Rhamnonate <=> 2-Dehydro-3-deoxy-L-rhamnonate + H2O (R03774, EC 4.2.1.90). Catalysed by L-rhamnonate dehydratase: rhmD (HAP28_17090).
  2-Dehydro-3-deoxy-L-rhamnonate <=> (S)-Lactaldehyde. 2-Dehydro-3-deoxy-L-rhamnonate <=> (S)-Lactaldehyde + Pyruvate (R02261, EC 4.1.2.53). Catalysed by 2-dehydro-3-deoxy-L-rhamnonate aldolase: yfaU (HAP28_17080).
  Deoxycytidine <=> Deoxyuridine. Deoxycytidine + H2O <=> Deoxyuridine + Ammonia (R02485, EC 3.5.4.5). Catalysed by cytidine deaminase: cdd.
  Deoxyuridine <=> dUMP. ATP + Deoxyuridine <=> ADP + dUMP (R02099, EC 2.7.1.21). Catalysed by thymidine kinase: tdk.
  Deoxyuridine <=> dUMP. dUMP + H2O <=> Deoxyuridine + Orthophosphate (R02102, EC 3.1.3.5, 3.1.3.89, 3.1.3.-). Catalysed by 5'-nucleotidase: nagD; 5'/3'-nucleotidase: surE; 5'-deoxynucleotidase: yfbR; pyrimidine 5'-nucleotidase: yjjG.
  Deoxyuridine <=> Uracil. Deoxyuridine + Orthophosphate <=> Uracil + 2-Deoxy-D-ribose 1-phosphate (R02484, EC 2.4.2.3, 2.4.2.4, 2.4.2.1). Catalysed by uridine phosphorylase: udp; thymidine phosphorylase: deoA; purine-nucleoside phosphorylase: xapA; purine-nucleoside phosphorylase: deoD.
  (R)-Lactaldehyde <=> Methylglyoxal. (R)-Lactaldehyde + NAD+ <=> Methylglyoxal + NADH + H+ (R02527, EC 1.1.1.79). Catalysed by glyoxylate/hydroxypyruvate reductase: ghrA.
  Mannitol <=> D-Mannitol 1-phosphate. Protein N(pi)-phospho-L-histidine + Mannitol <=> Protein histidine + D-Mannitol 1-phosphate (R02704, EC 2.7.1.197). Catalysed by mannitol PTS system EIIA component: cmtB (HAP28_04810).
  beta-D-Fructose 6-phosphate <=> alpha-D-Glucose 6-phosphate. alpha-D-Glucose 6-phosphate <=> beta-D-Fructose 6-phosphate (R02740, EC 5.3.1.9). Catalysed by glucose-6-phosphate isomerase: pgi.
  2-Deoxy-D-ribose 1-phosphate <=> 2-Deoxy-D-ribose 5-phosphate (R02749, EC 5.4.2.7). Catalysed by phosphopentomutase: deoB.
  2-Deoxy-D-ribose 5-phosphate <=> D-Glyceraldehyde 3-phosphate. 2-Deoxy-D-ribose 5-phosphate <=> D-Glyceraldehyde 3-phosphate + Acetaldehyde (R01066, EC 4.1.2.4). Catalysed by deoxyribose-phosphate aldolase: deoC (HAP28_21315).
  2-Deoxy-D-ribose 5-phosphate <=> Deoxyribose. 2-Deoxy-D-ribose 5-phosphate + ADP <=> Deoxyribose + ATP (R02750, EC 2.7.1.15, 2.7.1.229). Catalysed by ribokinase: rbsK; deoxyribokinase: rbsK (HAP28_00155).
  3-Oxoacyl-[acyl-carrier protein] <=> (3R)-3-Hydroxyacyl-[acyl-carrier protein]. (3R)-3-Hydroxyacyl-[acyl-carrier protein] + NADP+ <=> 3-Oxoacyl-[acyl-carrier protein] + NADPH + H+ (R02767, EC 1.1.1.100). Catalysed by 3-oxoacyl-[acyl-carrier protein] reductase: fabG, HAP28_22660.
  (3R)-3-Hydroxyacyl-[acyl-carrier protein] <=> trans-2,3-Dehydroacyl-[acyl-carrier protein]. (3R)-3-Hydroxyacyl-[acyl-carrier protein] <=> trans-2,3-Dehydroacyl-[acyl-carrier protein] + H2O (R10208, EC 4.2.1.59). Catalysed by 3-hydroxyacyl-[acyl-carrier protein] dehydratase / trans-2-decenoyl-[acyl-carrier protein] isomerase: fabA; 3-hydroxyacyl-[acyl-carrier-protein] dehydratase: fabZ.
  UDP-N-acetylmuramoyl-L-alanine <=> UDP-N-acetylmuramoyl-L-alanyl-D-glutamate. ATP + UDP-N-acetylmuramoyl-L-alanine + D-Glutamate <=> ADP + Orthophosphate + UDP-N-acetylmuramoyl-L-alanyl-D-glutamate (R02783, EC 6.3.2.9). Catalysed by UDP-N-acetylmuramoylalanine--D-glutamate ligase: murD (HAP28_05420).
  UDP-N-acetylmuramoyl-L-alanyl-gamma-D-glutamyl-L-lysine <=> UDPMurNAc(oyl-L-Ala-D-gamma-Glu-L-Lys-D-Ala-D-Ala). ATP + UDP-N-acetylmuramoyl-L-alanyl-gamma-D-glutamyl-L-lysine + D-Alanyl-D-alanine <=> ADP + Orthophosphate + UDPMurNAc(oyl-L-Ala-D-gamma-Glu-L-Lys-D-Ala-D-Ala) (R04573, EC 6.3.2.10). Catalysed by UDP-N-acetylmuramoyl-tripeptide--D-alanyl-D-alanine ligase: murF.
  UDPMurNAc(oyl-L-Ala-D-gamma-Glu-L-Lys-D-Ala-D-Ala) <=> MurAc(oyl-L-Ala-D-gamma-Glu-L-Lys-D-Ala-D-Ala)-diphospho-undecaprenol. UDPMurNAc(oyl-L-Ala-D-gamma-Glu-L-Lys-D-Ala-D-Ala) + di-trans,poly-cis-Undecaprenyl phosphate <=> UMP + MurAc(oyl-L-Ala-D-gamma-Glu-L-Lys-D-Ala-D-Ala)-diphospho-undecaprenol (R05629, EC 2.7.8.13). Catalysed by phospho-N-acetylmuramoyl-pentapeptide-transferase: mraY.
  MurAc(oyl-L-Ala-D-gamma-Glu-L-Lys-D-Ala-D-Ala)-diphospho-undecaprenol <=> Undecaprenyl-diphospho-N-acetylmuramoyl-(N-acetylglucosamine)-L-alanyl-gamma-D-glutamyl-L-lysyl-D-alanyl-D-alanine. MurAc(oyl-L-Ala-D-gamma-Glu-L-Lys-D-Ala-D-Ala)-diphospho-undecaprenol + UDP-N-acetyl-alpha-D-glucosamine <=> Undecaprenyl-diphospho-N-acetylmuramoyl-(N-acetylglucosamine)-L-alanyl-gamma-D-glutamyl-L-lysyl-D-alanyl-D-alanine + UDP (R05662, EC 2.4.1.227). Catalysed by UDP-N-acetylglucosamine--N-acetylmuramyl-(pentapeptide) pyrophosphoryl-undecaprenol N-acetylglucosamine transferase: murG.
  L-Sorbose <=> Sorbose 1-phosphate. Protein N(pi)-phospho-L-histidine + L-Sorbose <=> Protein histidine + Sorbose 1-phosphate (R04076, EC 2.7.1.206). Catalysed by sorbose PTS system EIIA component: HAP28_23340.
  Pantetheine <=> Pantetheine 4'-phosphate. ATP + Pantetheine <=> ADP + Pantetheine 4'-phosphate (R02971, EC 2.7.1.33). Catalysed by type I pantothenate kinase: coaA.
  Reduced coenzyme F420 <=> Coenzyme F420. Coenzyme F420 + Hydrogen <=> Reduced coenzyme F420 (R03025, EC 1.12.98.1). Catalysed by coenzyme F420 hydrogenase subunit beta: HAP28_16175.
  UDP-N-acetylmuramoyl-L-alanine <=> UDP-N-acetylmuramate. ATP + UDP-N-acetylmuramate + L-Alanine <=> ADP + Orthophosphate + UDP-N-acetylmuramoyl-L-alanine (R03193, EC 6.3.2.8). Catalysed by UDP-N-acetylmuramate--alanine ligase: murC (HAP28_05435).
  O-Acetyl-L-homoserine <=> L-Cystathionine. O-Acetyl-L-homoserine + L-Cysteine <=> L-Cystathionine + Acetate (R03217, EC 2.5.1.48). Catalysed by cystathionine gamma-synthase: metB.
  3-Carboxy-cis,cis-muconate <=> 3,4-Dihydroxybenzoate. 3,4-Dihydroxybenzoate + Oxygen <=> 3-Carboxy-cis,cis-muconate (R01631, EC 1.13.11.3). Catalysed by protocatechuate 3,4-dioxygenase, alpha subunit: pcaG (HAP28_12430); protocatechuate 3,4-dioxygenase, beta subunit: pcaH (HAP28_12425).
  2-Carboxy-2,5-dihydro-5-oxofuran-2-acetate <=> 2-Oxo-2,3-dihydrofuran-5-acetate. 2-Carboxy-2,5-dihydro-5-oxofuran-2-acetate <=> 2-Oxo-2,3-dihydrofuran-5-acetate + CO2 (R03470, EC 4.1.1.44). Catalysed by 4-carboxymuconolactone decarboxylase: pcaC (HAP28_12655).
  2',3'-Cyclic AMP <=> 3'-AMP. 2',3'-Cyclic AMP + H2O <=> 3'-AMP (R03537, EC 3.1.4.16). Catalysed by 2',3'-cyclic-nucleotide 2'-phosphodiesterase / 3'-nucleotidase: cpdB (HAP28_22245).
  3'-AMP <=> Adenosine. 3'-AMP + H2O <=> Adenosine + Orthophosphate (R01562, EC 3.1.3.6). Catalysed by 2',3'-cyclic-nucleotide 2'-phosphodiesterase / 3'-nucleotidase: cpdB; 5'/3'-nucleotidase: surE.
  2',3'-Cyclic UMP <=> 3'-UMP. 2',3'-Cyclic UMP + H2O <=> 3'-UMP (R03538, EC 3.1.4.16). Catalysed by 2',3'-cyclic-nucleotide 2'-phosphodiesterase / 3'-nucleotidase: cpdB.
  3'-UMP <=> Uridine. 3'-UMP + H2O <=> Uridine + Orthophosphate (R01877, EC 3.1.3.6). Catalysed by 2',3'-cyclic-nucleotide 2'-phosphodiesterase / 3'-nucleotidase: cpdB; 5'/3'-nucleotidase: surE.
  Cyanate <=> Carbamate. Cyanate + H+ + HCO3- <=> CO2 + Carbamate (R03546, EC 4.2.1.104). Catalysed by cyanate lyase: cynS (HAP28_18040).
  Carbamate <=> Carbamoyl phosphate. ATP + Carbamate <=> ADP + Carbamoyl phosphate (R01395, EC 6.3.5.5). Catalysed by carbamoyl-phosphate synthase large subunit: carB; carbamoyl-phosphate synthase small subunit: carA.
  L-Selenocysteine <=> L-Alanine + Hydrogen selenide. L-Selenocysteine + Reduced acceptor <=> Hydrogen selenide + L-Alanine + Acceptor (R03599, EC 4.4.1.16). Catalysed by cysteine desulfurase / selenocysteine lyase: sufS (HAP28_11170).
  Hydrogen selenide <=> Selenophosphoric acid. ATP + Hydrogen selenide + H2O <=> AMP + Selenophosphoric acid + Orthophosphate (R03595, EC 2.7.9.3). Catalysed by selenide, water dikinase: selD (HAP28_10755).
  Linoleate <=> Phosphatidylcholine. Phosphatidylcholine + H2O <=> 1-Acyl-sn-glycero-3-phosphocholine + Linoleate (R07064, EC 3.1.1.4). Catalysed by phospholipase A1/A2: pldA.
  Glutaminyl-tRNA <=> L-Glutamine. ATP + L-Glutamine + tRNA(Gln) <=> AMP + Diphosphate + Glutaminyl-tRNA (R03652, EC 6.1.1.18). Catalysed by glutaminyl-tRNA synthetase: glnS (HAP28_07940).
  Phylloquinone <=> Phylloquinol. Phylloquinone + NADH + H+ <=> Phylloquinol + NAD+ (R03816, EC 1.6.5.2). Catalysed by NAD(P)H dehydrogenase (quinone): wrbA.
  2',3'-Cyclic CMP <=> 3'-CMP. 2',3'-Cyclic CMP + H2O <=> 3'-CMP (R03929, EC 3.1.4.16). Catalysed by 2',3'-cyclic-nucleotide 2'-phosphodiesterase / 3'-nucleotidase: cpdB.
  3'-CMP <=> Cytidine. 3'-CMP + H2O <=> Cytidine + Orthophosphate (R02370, EC 3.1.3.6). Catalysed by 2',3'-cyclic-nucleotide 2'-phosphodiesterase / 3'-nucleotidase: cpdB; 5'/3'-nucleotidase: surE.
  3-Hydroxyisovaleryl-CoA <=> 3-Methylcrotonyl-CoA. 3-Hydroxyisovaleryl-CoA <=> 3-Methylcrotonyl-CoA + H2O (R04137, EC 4.2.1.17). Catalysed by 3-hydroxyacyl-CoA dehydrogenase / enoyl-CoA hydratase / 3-hydroxybutyryl-CoA epimerase: fadJ; 3-hydroxyacyl-CoA dehydrogenase / enoyl-CoA hydratase / 3-hydroxybutyryl-CoA epimerase / enoyl-CoA isomerase: fadB.
  (2S,3S)-3-Hydroxy-2-methylbutanoyl-CoA <=> 2-Methylacetoacetyl-CoA. (2S,3S)-3-Hydroxy-2-methylbutanoyl-CoA + NAD+ <=> 2-Methylacetoacetyl-CoA + NADH + H+ (R04203, EC 1.1.1.35). Catalysed by 3-hydroxyacyl-CoA dehydrogenase / enoyl-CoA hydratase / 3-hydroxybutyryl-CoA epimerase: fadJ; 3-hydroxyacyl-CoA dehydrogenase / enoyl-CoA hydratase / 3-hydroxybutyryl-CoA epimerase / enoyl-CoA isomerase: fadB.
  (2S,3S)-3-Hydroxy-2-methylbutanoyl-CoA <=> 2-Methylbut-2-enoyl-CoA. (2S,3S)-3-Hydroxy-2-methylbutanoyl-CoA <=> 2-Methylbut-2-enoyl-CoA + H2O (R04204, EC 4.2.1.17). Catalysed by 3-hydroxyacyl-CoA dehydrogenase / enoyl-CoA hydratase / 3-hydroxybutyryl-CoA epimerase: fadJ; 3-hydroxyacyl-CoA dehydrogenase / enoyl-CoA hydratase / 3-hydroxybutyryl-CoA epimerase / enoyl-CoA isomerase: fadB.
  L-Selenocysteine <=> L-Selenocystathionine. O-Phosphorylhomoserine + L-Selenocysteine <=> L-Selenocystathionine + Orthophosphate (R04944, EC 2.5.1.48). Catalysed by cystathionine gamma-synthase: metB.
  L-Selenocystathionine <=> Selenohomocysteine. L-Selenocystathionine + H2O <=> Selenohomocysteine + Ammonia + Pyruvate (R04941, EC 4.4.1.13). Catalysed by cysteine-S-conjugate beta-lyase: metC.
  Selenohomocysteine <=> L-Selenomethionine. Selenohomocysteine + 5-Methyltetrahydropteroyltri-L-glutamate <=> L-Selenomethionine + Tetrahydropteroyltri-L-glutamate (R09365, EC 2.1.1.13, 2.1.1.14). Catalysed by 5-methyltetrahydrofolate--homocysteine methyltransferase: metH; 5-methyltetrahydropteroyltriglutamate--homocysteine methyltransferase: metE.
  L-Selenomethionine <=> Selenomethionyl-tRNA(Met). ATP + L-Selenomethionine + tRNA(Met) <=> AMP + Diphosphate + Selenomethionyl-tRNA(Met) (R04773, EC 6.1.1.10). Catalysed by methionyl-tRNA synthetase: metG (HAP28_16450).
  L-Selenocysteine <=> L-Selenocystathionine. O-Succinyl-L-homoserine + L-Selenocysteine <=> L-Selenocystathionine + Succinate (R04946, EC 2.5.1.48). Catalysed by cystathionine gamma-synthase: metB.
  2',3'-Cyclic GMP <=> Guanosine 3'-phosphate. 2',3'-Cyclic GMP + H2O <=> Guanosine 3'-phosphate (R05135, EC 3.1.4.16). Catalysed by 2',3'-cyclic-nucleotide 2'-phosphodiesterase / 3'-nucleotidase: cpdB.
  Guanosine 3'-phosphate <=> Guanosine. Guanosine 3'-phosphate + H2O <=> Guanosine + Orthophosphate (R02148, EC 3.1.3.6). Catalysed by 2',3'-cyclic-nucleotide 2'-phosphodiesterase / 3'-nucleotidase: cpdB; 5'/3'-nucleotidase: surE.
  trans-3-Chloroallyl aldehyde <=> trans-3-Chloro-2-propene-1-ol. trans-3-Chloro-2-propene-1-ol + NAD+ <=> trans-3-Chloroallyl aldehyde + NADH + H+ (R05233, EC 1.1.1.1). Catalysed by acetaldehyde dehydrogenase / alcohol dehydrogenase: adhE.
  cis-3-Chloroallyl aldehyde <=> cis-3-Chloro-2-propene-1-ol. cis-3-Chloro-2-propene-1-ol + NAD+ <=> cis-3-Chloroallyl aldehyde + NADH + H+ (R05234, EC 1.1.1.1). Catalysed by acetaldehyde dehydrogenase / alcohol dehydrogenase: adhE.
  cis-2-Chloro-4-carboxymethylenebut-2-en-1,4-olide <=> 2-Chloromaleylacetate. cis-2-Chloro-4-carboxymethylenebut-2-en-1,4-olide + H2O <=> 2-Chloromaleylacetate (R05511, EC 3.1.1.45). Catalysed by carboxymethylenebutenolidase: HAP28_04020.
  D-Galactarate <=> 5-Dehydro-4-deoxy-D-glucarate. D-Galactarate <=> 5-Dehydro-4-deoxy-D-glucarate + H2O (R05608, EC 4.2.1.42). Catalysed by galactarate dehydratase: garD (HAP28_03190).
  Reduced riboflavin <=> Riboflavin. Reduced riboflavin + NADP+ <=> Riboflavin + NADPH + H+ (R05707, EC 1.5.1.41). Catalysed by NAD(P)H-flavin reductase: fre.
  D-Sorbitol <=> Sorbitol 6-phosphate. Protein N(pi)-phospho-L-histidine + D-Sorbitol <=> Protein histidine + Sorbitol 6-phosphate (R05820, EC 2.7.1.198). Catalysed by glucitol/sorbitol PTS system EIIA component: HAP28_17010; glucitol/sorbitol PTS system EIIB component: HAP28_17005, HAP28_19930.
  L-Allothreonine <=> Glycine. L-Allothreonine <=> Glycine + Acetaldehyde (R06171, EC 4.1.2.48). Catalysed by threonine aldolase: ltaE.
  Quinate <=> 3-Dehydroquinate. Quinate + NADP+ <=> 3-Dehydroquinate + NADPH + H+ (R06846, EC 1.1.1.282). Catalysed by quinate/shikimate dehydrogenase: ydiB.
  1-(1-Alkenyl)-sn-glycero-3-phosphoethanolamine <=> O-1-Alk-1-enyl-2-acyl-sn-glycero-3-phosphoethanolamine. O-1-Alk-1-enyl-2-acyl-sn-glycero-3-phosphoethanolamine + H2O <=> 1-(1-Alkenyl)-sn-glycero-3-phosphoethanolamine + Carboxylate (R07379, EC 3.1.1.4). Catalysed by phospholipase A1/A2: pldA.
  (R)-Lipoate <=> Lipoyl-AMP. ATP + (R)-Lipoate <=> Diphosphate + Lipoyl-AMP (R07770, EC 6.3.1.20). Catalysed by lipoate---protein ligase: lplA.
  2-Fluorobenzoate <=> 2-Fluorocyclohexadiene-cis,cis-1,2-diol-1-carboxylate. 2-Fluorobenzoate + NADH + H+ + Oxygen <=> 2-Fluorocyclohexadiene-cis,cis-1,2-diol-1-carboxylate + NAD+ (R08100, EC 1.14.12.10). Catalysed by benzoate/toluate 1,2-dioxygenase subunit beta: benB.
  3-Fluorobenzoate <=> 5-Fluorocyclohexadiene-cis,cis-1,2-diol-1-carboxylate. 3-Fluorobenzoate + NADH + H+ + Oxygen <=> 5-Fluorocyclohexadiene-cis,cis-1,2-diol-1-carboxylate + NAD+ (R08109, EC 1.14.12.10). Catalysed by benzoate/toluate 1,2-dioxygenase subunit beta: benB.
  4-Fluorocatechol <=> 3-Fluoro-cis,cis-muconate. 4-Fluorocatechol + Oxygen <=> 3-Fluoro-cis,cis-muconate (R08115, EC 1.13.11.1). Catalysed by catechol 1,2-dioxygenase: catA.
  4-Fluoromuconolactone <=> 2-Maleylacetate. 4-Fluoromuconolactone + H2O <=> 2-Maleylacetate + Hydrofluoric acid (R08121, EC 3.1.1.45). Catalysed by carboxymethylenebutenolidase: HAP28_04020.
  4-Fluorobenzoate <=> 4-Fluorocyclohexadiene-cis,cis-1,2-diol-1-carboxylate. 4-Fluorobenzoate + NADH + H+ + Oxygen <=> 4-Fluorocyclohexadiene-cis,cis-1,2-diol-1-carboxylate + NAD+ (R08110, EC 1.14.12.10). Catalysed by benzoate/toluate 1,2-dioxygenase subunit beta: benB.
  N-Acetyl-D-galactosamine <=> N-Acetyl-D-galactosamine 6-phosphate. N-Acetyl-D-galactosamine + Protein N(pi)-phospho-L-histidine <=> N-Acetyl-D-galactosamine 6-phosphate + Protein histidine (R08366, EC 2.7.1.-). Catalysed by N-acetylgalactosamine PTS system EIIB component: agaV (HAP28_03140).
  N-Acetyl-D-galactosamine 6-phosphate <=> D-Galactosamine 6-phosphate. N-Acetyl-D-galactosamine 6-phosphate + H2O <=> D-Galactosamine 6-phosphate + Acetate (R05168, EC 3.5.1.-). Catalysed by N-acetylgalactosamine-6-phosphate deacetylase: nagA (HAP28_03120).
  D-Galactosamine <=> D-Galactosamine 6-phosphate. D-Galactosamine + Protein N(pi)-phospho-L-histidine <=> D-Galactosamine 6-phosphate + Protein histidine (R08367, EC 2.7.1.-). Catalysed by galactosamine PTS system EIIB component: agaB (HAP28_03105); galactosamine PTS system EIIC component: agaC (HAP28_03100); galactosamine PTS system EIID component: agaD (HAP28_03095).
  Reduced riboflavin <=> Riboflavin. Reduced riboflavin + NAD+ <=> Riboflavin + NADH + H+ (R09750, EC 1.5.1.41). Catalysed by NAD(P)H-flavin reductase: fre.
  Linamarin <=> Acetone cyanohydrin. Linamarin + H2O <=> Acetone cyanohydrin + beta-D-Glucose (R10040, EC 3.2.1.21). Catalysed by beta-glucosidase: bglX.
  L-Allothreonine <=> L-2-Amino-3-oxobutanoic acid. L-Allothreonine + NADP+ <=> L-2-Amino-3-oxobutanoic acid + NADPH + H+ (R10851, EC 1.1.1.381). Catalysed by 3-hydroxy acid dehydrogenase / malonic semialdehyde reductase: ydfG.
  (S)-2-Aminobutanoate <=> 2-Oxobutanoate. (S)-2-Aminobutanoate + 2-Oxoglutarate <=> 2-Oxobutanoate + L-Glutamate (R10991, EC 2.6.1.42). Catalysed by branched-chain amino acid aminotransferase: ilvE.
  (S)-2-Aminobutanoate <=> gamma-L-Glutamyl-L-2-aminobutyrate. ATP + L-Glutamate + (S)-2-Aminobutanoate <=> ADP + Orthophosphate + gamma-L-Glutamyl-L-2-aminobutyrate (R10993, EC 6.3.2.2). Catalysed by glutamate---cysteine ligase: gshA.
  gamma-L-Glutamyl-L-2-aminobutyrate <=> Ophthalmate. ATP + gamma-L-Glutamyl-L-2-aminobutyrate + Glycine <=> ADP + Orthophosphate + Ophthalmate (R10994, EC 6.3.2.3). Catalysed by glutathione synthase: gshB.
  (R)-Lipoate <=> Enzyme N6-(lipoyl)lysine. ATP + (R)-Lipoate + [Lipoyl-carrier protein]-L-lysine <=> Protein N6-(lipoyl)lysine + AMP + Diphosphate (R11143, EC 6.3.1.20). Catalysed by lipoate---protein ligase: lplA.
  H. pylori KDO2-lipid IVA <=> Stearoyl-KDO2-lipid IVA. Octadecanoyl-[acyl-carrier protein] + H. pylori KDO2-lipid IVA <=> Stearoyl-KDO2-lipid IVA + Acyl-carrier protein (R12193, EC 2.3.1.-). Catalysed by Kdo2-lipid IVA lauroyltransferase/acyltransferase: HAP28_10130.
  Acyl-[acyl-carrier protein] <=> Acyl phosphate. Acyl-[acyl-carrier protein] + Orthophosphate <=> Acyl phosphate + Acyl-carrier protein (R12240, EC 2.3.1.274). Catalysed by phosphate acyltransferase: plsX (HAP28_10315).
  (R)-Lipoate <=> Lipoylprotein. ATP + (R)-Lipoate + Glycine cleavage system H <=> Lipoylprotein + AMP + Diphosphate (R12433, EC 6.3.1.20). Catalysed by lipoate---protein ligase: lplA.
  Dihydrolipoate <=> Dihydrolipoyl-AMP. ATP + Dihydrolipoate <=> Dihydrolipoyl-AMP + Diphosphate (R12434). Catalysed by lipoate---protein ligase: lplA.
  Daidzin <=> Daidzein. Daidzin + H2O <=> Daidzein + beta-D-Glucose (R13051, EC 3.2.1.21). Catalysed by beta-glucosidase: bglX.
  Acyl-[acyl-carrier protein] + Malonyl-[acyl-carrier protein] <=> 3-Oxoacyl-[acyl-carrier protein] + CO2 + Acyl-carrier protein (R02768, EC 2.3.1.179). Catalysed by 3-oxoacyl-[acyl-carrier-protein] synthase II: HAP28_22675.

Other genes on the map
  petA (HAP28_13355): ubiquinol-cytochrome c reductase iron-sulfur subunit [K00411; EC 7.1.1.8]
  HAP28_13360: cytochrome b [K00412]
  cydX (HAP28_08285): cytochrome bd-I ubiquinol oxidase subunit X [K00424; EC 7.1.1.7]
  atpB (HAP28_25170): F-type H+-transporting ATPase subunit a [K02108]
  atpF (HAP28_25180): F-type H+-transporting ATPase subunit b [K02109]
  atpE (HAP28_25175): F-type H+-transporting ATPase subunit c [K02110]
  atpA (HAP28_25190): F-type H+/Na+-transporting ATPase subunit alpha [K02111; EC 7.1.2.2, 7.2.2.1]
  atpD (HAP28_25200): F-type H+/Na+-transporting ATPase subunit beta [K02112; EC 7.1.2.2, 7.2.2.1]
  atpH (HAP28_25185): F-type H+-transporting ATPase subunit delta [K02113]
  atpC (HAP28_25205): F-type H+-transporting ATPase subunit epsilon [K02114]
  atpG (HAP28_25195): F-type H+-transporting ATPase subunit gamma [K02115]
  waaB (HAP28_00710): UDP-D-galactose:(glucosyl)LPS alpha-1,6-D-galactosyltransferase [K02840; EC 2.4.1.-]
  rfaF (HAP28_00750): lipopolysaccharide heptosyltransferase II [K02843; EC 2.4.99.24]
  rfaP (HAP28_00700): lipopolysaccharide core heptose(I) kinase [K02848; EC 2.7.1.235]
  rfaQ (HAP28_00690): lipopolysaccharide heptosyltransferase III [K02849; EC 2.4.99.25]
  waaO (HAP28_00715): UDP-D-galactose:(glucosyl)LPS alpha-1,3-D-galactosyltransferase [K03278; EC 2.4.1.44]
  ftsI (HAP28_05400): cell division protein FtsI (penicillin-binding protein 3) [K03587; EC 3.4.16.4]
  ftsI (HAP28_14995): cell division protein FtsI (penicillin-binding protein 3) [K03587; EC 3.4.16.4]
  mtgA (HAP28_02760): peptidoglycan glycosyltransferase [K03814; EC 2.4.99.28]
  ndh (HAP28_10410): NADH:quinone reductase (non-electrogenic) [K03885; EC 1.6.5.9]
  mrcB (HAP28_05720): penicillin-binding protein 1B [K05365; EC 2.4.99.28, 3.4.16.4]
  mrcA (HAP28_01960): penicillin-binding protein 1A [K05366; EC 2.4.99.28, 3.4.16.4]
  pbpC (HAP28_18730): penicillin-binding protein 1C [K05367; EC 2.4.99.28]
  mrdA (HAP28_07765): penicillin-binding protein 2 [K05515; EC 3.4.16.4]
  dacA (HAP28_07750): serine-type D-Ala-D-Ala carboxypeptidase (penicillin-binding protein 5/6) [K07258; EC 3.4.16.4]
  dacC (HAP28_08845): serine-type D-Ala-D-Ala carboxypeptidase (penicillin-binding protein 5/6) [K07258; EC 3.4.16.4]
  dacD (HAP28_16045): serine-type D-Ala-D-Ala carboxypeptidase (penicillin-binding protein 5/6) [K07258; EC 3.4.16.4]

Modules complete in this genome
  Valine/isoleucine biosynthesis, pyruvate => valine / 2-oxobutanoate => isoleucine (M00019)
  Serine biosynthesis, glycerate-3P => serine (M00020)
  Cysteine biosynthesis, serine => cysteine (M00021)
  Shikimate pathway, phosphoenolpyruvate + erythrose-4P => chorismate (M00022)
  Tryptophan biosynthesis, chorismate => tryptophan (M00023)
  Phenylalanine biosynthesis, chorismate => phenylpyruvate => phenylalanine (M00024)
  Tyrosine biosynthesis, chorismate => HPP => tyrosine (M00025)
  Riboflavin biosynthesis, plants and bacteria, GTP => riboflavin/FMN/FAD (M00125)
  Tetrahydrofolate biosynthesis, GTP => THF (M00126)
  Fumarate reductase, prokaryotes (M00150)
  C10-C20 isoprenoid biosynthesis, bacteria (M00364)
  Histidine biosynthesis, PRPP => histidine (M00026)
  Ornithine biosynthesis, glutamate => ornithine (M00028)
  Thiamine biosynthesis, prokaryotes, AIR (+ DXP/tyrosine) => TMP/TPP (M00127)
  De novo purine biosynthesis, PRPP + glutamine => IMP (M00048)
  Adenine ribonucleotide biosynthesis, IMP => ADP,ATP (M00049)
  Pyrimidine ribonucleotide biosynthesis, UMP => UDP/UTP,CDP/CTP (M00052)
  Deoxyribonucleotide biosynthesis, ADP/GDP/CDP/UDP => dATP/dGTP/dCTP/dUTP (M00053)
  beta-Oxidation, acyl-CoA synthesis (M00086)
  Polyamine biosynthesis, arginine => agmatine => putrescine => spermidine (M00133)
  KDO2-lipid A biosynthesis, Raetz pathway, LpxL-LpxM type (M00060)
  CMP-KDO biosynthesis, ribulose-5P => CMP-KDO (M00063)
  ADP-LDmanHep biosynthesis, sedoheptulose-7P => ADP-LDmanHep (M00064)
  Histidine degradation, histidine => N-formiminoglutamate => glutamate (M00045)
  NADH:quinone oxidoreductase, prokaryotes (M00144)
  Succinate dehydrogenase, prokaryotes (M00149)
  Citrate cycle, first carbon oxidation, oxaloacetate => 2-oxoglutarate (M00010)
  Citrate cycle, second carbon oxidation, 2-oxoglutarate => oxaloacetate (M00011)
  Glyoxylate cycle (M00012)
  Glycolysis, core module involving three-carbon compounds (M00002)
  Gluconeogenesis, oxaloacetate => fructose-6P (M00003)
  Pentose phosphate pathway (Pentose phosphate cycle) (M00004)
  PRPP biosynthesis, ribose-5P => PRPP (M00005)
  Pentose phosphate pathway, oxidative phase, glucose-6P => ribulose-5P (M00006)
  Glycolysis (Embden-Meyerhof pathway), glucose => pyruvate (M00001)
  NAD biosynthesis, aspartate => quinolinate => NAD (M00115)
  Menaquinone biosynthesis, chorismate (+ polyprenyl-PP) => menaquinol (M00116)
  Ubiquinone biosynthesis, prokaryotes, chorismate (+ polyprenyl-PP) => ubiquinol (M00117)
  Glutathione biosynthesis, glutamate => glutathione (M00118)
  Pantothenate biosynthesis, valine/L-aspartate => pantothenate (M00119)
  Pentose phosphate pathway, non-oxidative phase, fructose-6P => ribose-5P (M00007)
  Entner-Doudoroff pathway, glucose-6P => glyceraldehyde-3P + pyruvate (M00008)
  Citrate cycle (TCA cycle, Krebs cycle) (M00009)
  Proline biosynthesis, glutamate => proline (M00015)
  Lysine biosynthesis, succinyl-DAP pathway, aspartate => lysine (M00016)
  Methionine biosynthesis, aspartate => homoserine => methionine (M00017)
  Threonine biosynthesis, aspartate => homoserine => threonine (M00018)
  Coenzyme A biosynthesis, pantothenate => CoA (M00120)
  Heme biosynthesis, plants and bacteria, glutamate => heme (M00121)
  Cobalamin biosynthesis, cobyrinate a,c-diamide => cobalamin (M00122)
  Biotin biosynthesis, pimeloyl-ACP/CoA => biotin (M00123)
  Pyridoxal phosphate biosynthesis, erythrose-4P => pyridoxal-P (M00124)
  C5 isoprenoid biosynthesis, non-mevalonate pathway (M00096)
  Assimilatory sulfate reduction, sulfate => H2S (M00176)
  Cytochrome bc1 complex respiratory unit (M00151)
  UDP-Glc biosynthesis, Glc => UDP-Glc (M00549)
  Galactonate degradation, De Ley-Doudoroff pathway, galactonate => glycerate-3P (M00552)
  Betaine biosynthesis, choline => betaine (M00555)
  Glycine cleavage system (M00621)
  Galactose degradation, Leloir pathway, galactose => alpha-D-glucose-1P (M00632)
  Und-P-alpha-L-Ara4N biosynthesis, UDP-Glc => UDP-L-Ara4FN => Und-P-alpha-L-Ara4N (M00761)
  UDP-Gal biosynthesis, Gal => UDP-Gal (M00554)
  Dissimilatory nitrate reduction, nitrate => ammonia (M00530)
  Benzoate degradation, benzoate => catechol / methylbenzoate => methylcatechol (M00551)
  Catechol ortho-cleavage, catechol => 3-oxoadipate (M00568)
  Isoleucine biosynthesis, threonine => 2-oxobutanoate => isoleucine (M00570)
  Pimeloyl-ACP biosynthesis, BioC-BioH pathway, malonyl-ACP => pimeloyl-ACP (M00572)
  F-type ATPase, prokaryotes and chloroplasts (M00157)
  Phosphate acetyltransferase-acetate kinase pathway, acetyl-CoA => acetate (M00579)
  Leucine biosynthesis, 2-oxoisovalerate => 2-oxoisocaproate (M00432)
  Fatty acid biosynthesis, elongation (M00083)
  CAM (Crassulacean acid metabolism), dark (M00168)
  Pyruvate oxidation, pyruvate => acetyl-CoA (M00307)
  beta-Oxidation (M00087)
  Phosphatidylethanolamine (PE) biosynthesis, PA => PS => PE (M00093)
  Arginine biosynthesis, ornithine => arginine (M00844)
  Siroheme biosynthesis, glutamyl-tRNA => siroheme (M00846)
  Glycogen degradation, glycogen => glucose-6P (M00855)
  dTDP-L-Rha biosynthesis, Glc-1P => dTDP-L-Rha (M00793)
  Glycogen biosynthesis, glucose-1P => glycogen/starch (M00854)
  Arginine succinyltransferase pathway, arginine => glutamate (M00879)
  Lipoic acid biosynthesis, plants and bacteria, octanoyl-ACP => dihydrolipoyl-E2/H (M00881)
  Pyrimidine deoxyribonucleotide biosynthesis, UDP => dTTP (M00938)
  Proline degradation, proline => glutamate (M00970)
  Lysine degradation, bacteria, L-lysine => succinate (M00956)
  UDP-GlcNAc biosynthesis, prokaryotes, Fru-6P => UDP-GlcNAc (M00909)
  Adenine ribonucleotide degradation, AMP => Urate (M00958)
  Thiamine salvage pathway, HMP/HET => TMP (M00899)
  UDP-MurNAc biosynthesis, Fru-6P => UDP-MurNAc (M00995)
  PreQ1 biosynthesis, GTP => 7-Aminomethyl-7-deazaguanine (M00988)
  UDP-ManNAcA biosynthesis, UDP-GlcNAc => UDP-ManNAcA (M01014)
  dTDP-D-Fuc4NAc biosynthesis, Glc-1P => dTDP-D-Fuc4NAc (M01025)
  Methylcitrate cycle (M00982)
  GDP-Man biosynthesis, Fru-6P => GDP-Man (M01000)
